Path2Models BMID000000141742: Sulfur metabolism
Organism: Escherichia coli O157:H7 (strain EC4115 / EHEC)
16 reactions and 27 genes.
The model assigns no subsystems; reactions are grouped by the KEGG pathway of their KEGG reaction, so a group may be only a fragment of its pathway. Arrows are two-way because the pipeline did not curate directions.

1. O3-acetyl-L-serine:hydrogen-sulfide 2-amino-2-carboxyethyltransferase (MNXR30965_i), EC 2.5.1.47, 2.5.1.49, 2.5.1.65, 4.2.99.8
   acetate + L-cysteine zwitterion <=> O-acetyl-L-serine zwitterion + hydrogen sulfide  (intracellular)
   Genes: ECH74115_3645 or ECH74115_3651 or MetaCyc_GHOB_3637_MONOMER or MetaCyc_GHOB_3643_MONOMER or MetaCyc_GHOB_3730_MONOMER

2. acetyl-CoA:L-serine O-acetyltransferase (MNXR4808_i), EC 2.3.1.30
   CoA + O-acetyl-L-serine zwitterion <=> acetyl-CoA(4-) + L-serine  (intracellular)
   Genes: ECH74115_4980 or MetaCyc_GHOB_4961_MONOMER

3. O4-succinyl-L-homoserine:hydrogen sulfide S-(3-amino-3-carboxypropyl)transferase (MNXR32404_i), EC 2.5.1.-, 2.5.1.48, 4.2.99.9
   O-succinyl-L-homoserinate(1-) + hydrogen sulfide <=> homocysteine zwitterion + succinate(2-)  (intracellular)
   Genes: ECH74115_5399

4. Taurine, 2-oxoglutarate:O2 oxidoreductase (sulfite-forming) (MNXR4987_i), EC 1.14.11.17
   CO(2) + ammonioacetaldehyde + succinate(2-) + HSO(3)(-) <=> 2-oxoglutarate + taurine + dioxygen  (intracellular)
   Genes: ECH74115_0443 or MetaCyc_GHOB_439_MONOMER

5. alkanesulfonate, reduced-FMN:oxygen oxidoreductase (MNXR60372_i), EC 1.14.14.5
   2 H(+) + H2O + aldehyde + flavin mononucleotide + HSO(3)(-) <=> FMNH2 + dioxygen + an alkanesulfonate  (intracellular)
   Genes: MetaCyc_GHOB_1093_MONOMER

6. hydrogen-sulfide:NADP+ oxidoreductase (MNXR32737_i), EC 1.8.1.2, 1.8.2.2
   3 H2O + 3 NADP(+) + hydrogen sulfide <=> 3 H(+) + 3 NADPH + HSO(3)(-)  (intracellular)
   Genes: ECH74115_4017 or ECH74115_4018 or MetaCyc_GHOB_4004_MONOMER or MetaCyc_GHOB_4005_MONOMER

7. adenosine 3',5'-bisphosphate,sulfite:oxidized-thioredoxin oxidoreductase (3'-phosphoadenosine-5'-phosphosulfate -forming) (MNXR4102_i), EC 1.8.4.8
   H(+) + thioredoxin disulfide + adenosine 3',5'-bisphosphate + HSO(3)(-) <=> thioredoxin + 3'-phosphoadenosine-5'-phosphosulfate  (intracellular)
   Genes: ECH74115_4016 or MetaCyc_GHOB_4003_MONOMER

8. ATP:adenylylsulfate 3'-phosphotransferase (MNXR513_i), EC 2.7.1.25
   H(+) + 3'-phosphoadenosine-5'-phosphosulfate + ADP <=> adenosine 5'-phosphosulfate + ATP  (intracellular)
   Genes: ECH74115_4002 or ECH74115_5731 or MetaCyc_GHOB_3989_MONOMER

9. ATP:sulfate adenylyltransferase (MNXR4764_i), EC 2.7.7.4
   H(+) + ATP + sulfate <=> diphosphate(3-) + adenosine 5'-phosphosulfate  (intracellular)
   Genes: ECH74115_4003 or ECH74115_4004 or MetaCyc_GHOB_3990_MONOMER or MetaCyc_GHOB_3991_MONOMER

10. 3'-Phospho-5'-adenylyl sulfate 3'-phosphohydrolase (MNXR966_i), EC 3.1.3.7
   H2O + 3'-phosphoadenosine-5'-phosphosulfate <=> adenosine 5'-phosphosulfate + phosphate  (intracellular)
   Genes: ECH74115_5731 or ECH74115_4002

11. ADP:sulfate adenylyltransferase (MNXR4859_i), EC 2.7.7.5
   H(+) + sulfate + ADP <=> adenosine 5'-phosphosulfate + phosphate  (intracellular)
   Genes: ECH74115_4003 or ECH74115_4004

12. Adenylylsulfate sulfohydrolase (MNXR5457_i), EC 3.6.2.1
   H2O + adenosine 5'-phosphosulfate <=> 2 H(+) + AMP + sulfate  (intracellular)
   Genes: ECH74115_4003 or ECH74115_4004

13. Hydrogen-sulfide:ferredoxin oxidoreductase (MNXR56739_i), EC 1.8.7.1
   8 H(+) + 3 reduced ferredoxin + HSO(3)(-) <=> 3 oxidized ferredoxin + 3 H2O + hydrogen sulfide  (intracellular)
   Genes: ECH74115_4017 or ECH74115_4018

14. hydrogen-sulfide:acceptor oxidoreductase (MNXR56720_i), EC 1.8.99.1
   3 H2O + hydrogen sulfide + an oxidized electron acceptor <=> 6 H(+) + AH2 + HSO(3)(-)  (intracellular)
   Genes: ECH74115_4017 or ECH74115_4018

15. thiosulfate:cyanide sulfurtranserase (MNXR1326_i), EC 2.8.1.1
   H(+) + hydrogen cyanide + trioxidosulfanidosulfate(1-) <=> H(+) + isothiocyanic acid + HSO(3)(-)  (intracellular)
   Genes: MetaCyc_GHOB_1945_MONOMER or MetaCyc_GHOB_4714_MONOMER

16. Succinyl-CoA:L-homoserine O-succinyltransferase (MNXR3051_i), EC 2.3.1.46
   CoA + O-succinyl-L-homoserinate(1-) <=> L-homoserine zwitterion + succinyl-CoA(5-)  (intracellular)
   Genes: ECH74115_5483